BPE_RA1 (Devlin-Moyer/macaw): Lysine biosynthesis
Organism: an organism or community that the file does not name
11 reactions and 19 genes.

1. (1R,2S)-1-hydroxybutane-1,2,4-tricarboxylate:NAD+ oxidoreductase (decarboxylating);, EC 1.1.1.87, 1.1.1.286
   NAD+ + Homoisocitrate ⇌ NADH + CO2 + H+ + 2-Oxoadipate  (system)
   Genes: BP2488

2. L-2-aminoadipate:2-oxoglutarate aminotransferase, EC 2.6.1.39
   2-Oxoglutarate + L-2-Aminoadipate ⇌ L-Glutamate + 2-Oxoadipate  (system)
   Genes: BP3685 or BP0559 or BP2599 or BP2580 or BP2292 or BP3156 or BP0412

3. Acetyl-L,L-diaminopimelate aminotransferase, EC 2.6.1.-
   2-Oxoglutarate + N6-Acetyl-LL-2,6-diaminoheptanedioate ⇌ L-Glutamate + N-Acetyl-L-2-amino-6-oxopimelate  (system)
   Genes: BP1062

4. N-Succinyl-L-2,6-diaminoheptanedioate:2-oxoglutarate amino-transferase, EC 2.6.1.17
   2-Oxoglutarate + N-Succinyl-LL-2,6-diaminoheptanedioate ⇌ L-Glutamate + N-Succinyl-2-L-amino-6-oxoheptanedioate  (system)
   Genes: BP3539 or BP0451 or BP2218

5. LL-2,6-diaminoheptanedioate:2-oxoglutarate aminotransferase, EC 2.6.1.83
   2-Oxoglutarate + LL-2,6-Diaminoheptanedioate ⇌ H2O + L-Glutamate + 2,3,4,5-Tetrahydrodipicolinate  (system)
   Genes: BP2785

6. Succinyl-CoA:2,3,4,5-tetrahydropyridine-2,6-dicarboxylate N-succinyltransferase, EC 2.3.1.117
   H2O + Succinyl-CoA + 2,3,4,5-Tetrahydrodipicolinate ⇌ CoA + N-Succinyl-2-L-amino-6-oxoheptanedioate  (system)
   Genes: BP1764

7. N-Succinyl-LL-2,6-diaminoheptanedioate amidohydrolase, EC 3.5.1.18
   H2O + N-Succinyl-LL-2,6-diaminoheptanedioate ⇌ Succinate + LL-2,6-Diaminoheptanedioate  (system)
   Genes: BP1763 or BP3295

8. LL-2,6-Diaminoheptanedioate 2-epimerase, EC 5.1.1.7
   LL-2,6-Diaminoheptanedioate ⇌ meso-2,6-Diaminoheptanedioate  (system)
   Genes: BP3074

9. meso-2,6-diaminoheptanedioate carboxy-lyase (L-lysine-forming), EC 4.1.1.20
   meso-2,6-Diaminoheptanedioate ⇌ CO2 + L-Lysine  (system)
   Genes: BP3653

10. UDP-N-acetylmuramoyl-L-alanyl-D-glutamate:(L)-meso-2,6-diaminoheptanedioate gamma-ligase (ADP-forming);, EC 6.3.2.13
   ATP + meso-2,6-Diaminoheptanedioate + UDP-N-acetylmuramoyl-L-alanyl-D-glutamate → ADP + Orthophosphate + UDP-N-acetylmuramoyl-L-alanyl-gamma-D-glutamyl-meso-2,6-diaminopimelate  (system)
   Genes: BP3027

11. UDP-N-acetylmuramoyl-L-alanyl-D-glutamyl-meso-2,6-diaminoheptanedioate:D-alanyl-D-alanine ligase(ADP-forming), EC 6.3.2.10
   ATP + D-Alanyl-D-alanine + UDP-N-acetylmuramoyl-L-alanyl-gamma-D-glutamyl-meso-2,6-diaminopimelate → ADP + Orthophosphate + UDP-N-acetylmuramoyl-L-alanyl-D-glutamyl-6-carboxy-L-lysyl-D-alanyl-D-alanine  (system)
   Genes: BP3027

Genes: BP3653, BP2488, BP3685, BP0559, BP2599, BP2580, BP2292, BP3156, BP0412, BP1763, BP3295, BP3074, BP3027, BP1764, BP1062, BP3539, BP0451, BP2218, BP2785